Path2Models BMID000000142659: Pyrimidine metabolism
Organism: Escherichia coli O83:H1 (strain NRG 857C / AIEC)
91 reactions and 95 genes.
The model assigns no subsystems; reactions are grouped by the KEGG pathway of their KEGG reaction, so a group may be only a fragment of its pathway. Arrows are two-way because the pipeline did not curate directions.

1. ATP:UMP phosphotransferase (MNXR56029_i), EC 2.7.4.14, 2.7.4.22, 2.7.4.25, 2.7.4.4
   UDP + ADP <=> ATP + UMP(2-)  (intracellular)
   Genes: NRG857_00875 or NRG857_04145 or MetaCyc_GI9V_850_MONOMER or MetaCyc_GI9V_174_MONOMER

2. UMP:diphosphate phospho-alpha-D-ribosyltransferase (MNXR56037_i), EC 2.4.2.9
   uracil + 5-phosphoribosyl diphosphate <=> diphosphate(3-) + UMP(2-)  (intracellular)
   Genes: NRG857_12410 or MetaCyc_GI9V_2513_MONOMER

3. Orotidine-5'-phosphate:diphosphate phospho-alpha-D-ribosyl-transferase (MNXR55810_i), EC 2.4.2.10
   orotate + 5-phosphoribosyl diphosphate <=> diphosphate(3-) + orotidine 5'-phosphate(3-)  (intracellular)
   Genes: NRG857_18105 or MetaCyc_GI9V_3669_MONOMER

4. orotidine-5'-phosphate carboxy-lyase (UMP-forming) (MNXR3967_i), EC 4.1.1.23
   H(+) + orotidine 5'-phosphate(3-) <=> CO(2) + UMP(2-)  (intracellular)
   Genes: NRG857_06585 or MetaCyc_GI9V_1342_MONOMER

5. ATP:uridine 5'-phosphotransferase (MNXR5306_i), EC 2.7.1.48
   H(+) + ADP + UMP(2-) <=> uridine + ATP  (intracellular)
   Genes: NRG857_10505 or MetaCyc_GI9V_2123_MONOMER

6. UTP:uridine 5'-phosphotransferase (MNXR59210_i), EC 2.7.1.48
   2 H(+) + UDP + UMP(2-) <=> UTP (3-) + uridine  (intracellular)
   Genes: NRG857_10505

7. GTP:uridine 5'-phosphotransferase (MNXR56043_i), EC 2.7.1.48
   H(+) + uridine + GTP <=> H(+) + GDP(2-) + UMP(2-)  (intracellular)
   Genes: NRG857_10505 or MetaCyc_GI9V_2123_MONOMER

8. GTP:cytidine 5'-phosphotransferase (MNXR55181_i), EC 2.7.1.-, 2.7.1.48
   H(+) + cytidine + GTP <=> H(+) + GDP(2-) + CMP  (intracellular)
   Genes: NRG857_10505

9. ITP:uridine 5'-phosphotransferase (MNXR56044_i), EC 2.7.1.48
   2 H(+) + UMP(2-) + IDP <=> uridine + ITP(3-)  (intracellular)
   Genes: NRG857_10505

10. ITP:cytidine 5'-phosphotransferase (MNXR59209_i), EC 2.7.1.48
   2 H(+) + CMP + IDP <=> cytidine + ITP(3-)  (intracellular)
   Genes: NRG857_10505

11. ATP:cytidine 5'-phosphotransferase (MNXR1376_i), EC 2.7.1.-, 2.7.1.48, 2.7.1.76
   H(+) + CMP + ADP <=> ATP + cytidine  (intracellular)
   Genes: NRG857_10505

12. UTP:cytidine 5'-phosphotransferase (MNXR59163_i), EC 2.7.1.48
   2 H(+) + UDP + CMP <=> UTP (3-) + cytidine  (intracellular)
   Genes: NRG857_10505

13. dATP:cytidine 5'-phosphotransferase (MNXR59265_i), EC 2.7.1.48
   H(+) + CMP + dADP <=> dATP + cytidine  (intracellular)
   Genes: NRG857_10505

14. dGTP:cytidine 5'-phosphotransferase (MNXR59318_i), EC 2.7.1.48
   2 H(+) + CMP + dGDP <=> cytidine + dGTP(3-)  (intracellular)
   Genes: NRG857_10505

15. dTTP:cytidine 5'-phosphotransferase (MNXR59319_i), EC 2.7.1.48
   2 H(+) + dTDP + CMP <=> cytidine + dTTP(3-)  (intracellular)
   Genes: NRG857_10505

16. dCTP:cytidine 5'-phosphotransferase (MNXR59359_i), EC 2.7.1.48
   2 H(+) + CMP + dCDP <=> cytidine + dCTP(3-)  (intracellular)
   Genes: NRG857_10505

17. dUTP:cytidine 5'-phosphotransferase (MNXR59360_i), EC 2.7.1.48
   2 H(+) + CMP + dUDP <=> cytidine + dUTP(3-)  (intracellular)
   Genes: NRG857_10505

18. Cytidine-5'-monophosphate phosphohydrolase (MNXR3877_i), EC 3.1.3.1, 3.1.3.2, 3.1.3.5
   H2O + CMP <=> cytidine + phosphate  (intracellular)
   Genes: NRG857_02275 or NRG857_11600 or NRG857_13450 or NRG857_22110

19. Cytidine aminohydrolase (MNXR1374_i), EC 3.5.4.5
   H(+) + H2O + cytidine <=> NH4(+) + uridine  (intracellular)
   Genes: NRG857_10870 or MetaCyc_GI9V_2195_MONOMER

20. CTP aminohydrolase (MNXR1476_i), EC 3.5.4.13
   H(+) + H2O + CTP(3-) <=> UTP (3-) + NH4(+)  (intracellular)
   Genes: NRG857_10500

21. UTP:ammonia ligase (ADP-forming) (MNXR1317_i), EC 6.3.4.2
   2 H(+) + CTP(3-) + ADP + phosphate <=> UTP (3-) + NH4(+) + ATP  (intracellular)
   Genes: NRG857_13610

22. Cytosine aminohydrolase (MNXR1306_i), EC 3.5.4.1
   H(+) + H2O + cytosine <=> NH4(+) + uracil  (intracellular)
   Genes: NRG857_01650 or MetaCyc_GI9V_337_MONOMER

23. dCTP aminohydrolase (MNXR1475_i), EC 3.5.4.13, 3.5.4.14
   H(+) + H2O + dCTP(3-) <=> NH4(+) + dUTP(3-)  (intracellular)
   Genes: NRG857_10500 or MetaCyc_GI9V_2122_MONOMER

24. dUTP:uridine 5'-phosphotransferase (MNXR59355_i), EC 2.7.1.48
   2 H(+) + dUDP + UMP(2-) <=> uridine + dUTP(3-)  (intracellular)
   Genes: NRG857_10505

25. 2'-Deoxyuridine 5'-triphosphate:oxydized-thioredoxin 2'-oxidoreductase (MNXR4651_i), EC 1.17.4.2
   thioredoxin disulfide + H2O + dUTP(3-) <=> UTP (3-) + thioredoxin  (intracellular)
   Genes: NRG857_21555

26. 2'-Deoxyuridine 5'-diphosphate:oxidized-thioredoxin 2'-oxidoreductase (MNXR55892_i), EC 1.17.4.1
   thioredoxin + UDP <=> thioredoxin disulfide + H2O + dUDP  (intracellular)
   Genes: NRG857_11330 or NRG857_11335 or NRG857_13105 or NRG857_13110 or MetaCyc_GI9V_2290_MONOMER or MetaCyc_GI9V_2291_MONOMER or MetaCyc_GI9V_2656_MONOMER or MetaCyc_GI9V_2657_MONOMER

27. ATP:dUDP phosphotransferase (MNXR55763_i), EC 2.7.4.6
   H(+) + ATP + dUDP <=> dUTP(3-) + ADP  (intracellular)
   Genes: NRG857_12530 or MetaCyc_GI9V_2537_MONOMER

28. dUTP nucleotidohydrolase (MNXR1816_i), EC 3.6.1.19, 3.6.1.23
   H2O + dUTP(3-) <=> H(+) + diphosphate(3-) + dUMP  (intracellular)
   Genes: NRG857_18095 or NRG857_14510 or MetaCyc_GI9V_3667_MONOMER

29. ATP:dUMP phosphotransferase (MNXR56041_i), EC 2.7.4.14, 2.7.4.22, 2.7.4.25, 2.7.4.4, 2.7.4.9, 2.7.4.-
   dUDP + ADP <=> dUMP + ATP  (intracellular)
   Genes: NRG857_05295

30. ATP:deoxyuridine 5'-phosphotransferase (MNXR1812_i), EC 2.7.1.21, 2.7.1.76
   H(+) + dUMP + ADP <=> ATP + 2'-deoxyuridine  (intracellular)
   Genes: NRG857_06360 or MetaCyc_GI9V_1296_MONOMER

31. Deoxycytidine aminohydrolase (MNXR1478_i), EC 3.5.4.14, 3.5.4.5
   H(+) + H2O + 2'-deoxycytidine <=> NH4(+) + 2'-deoxyuridine  (intracellular)
   Genes: NRG857_10870 or MetaCyc_GI9V_2195_MONOMER

32. deoxyuridine:orthophosphate 2-deoxy-D-ribosyltransferase (MNXR1813_i), EC 2.4.2.1, 2.4.2.2, 2.4.2.23, 2.4.2.4
   2'-deoxyuridine + phosphate <=> uracil + 2-deoxy-alpha-D-ribose 1-phosphate(2-)  (intracellular)
   Genes: NRG857_22170 or NRG857_22160 or MetaCyc_GI9V_4514_MONOMER

33. thymidine:phosphate deoxy-alpha-D-ribosyltransferase (MNXR5093_i), EC 2.4.2.2, 2.4.2.4
   thymidine + phosphate <=> thymine + 2-deoxy-alpha-D-ribose 1-phosphate(2-)  (intracellular)
   Genes: NRG857_22160 or MetaCyc_GI9V_4514_MONOMER

34. 5-Methylcytosine aminohydrolase (MNXR9867_i), EC 3.5.4.1
   H(+) + H2O + 5-methylcytosine <=> NH4(+) + thymine  (intracellular)
   Genes: NRG857_01650

35. R09983 (MNXR19160_i), EC 3.5.1.-
   H(+) + H2O + (Z)-3-aminoacrylate <=> NH4(+) + 3-oxopropanoate  (intracellular)
   Genes: NRG857_04890

36. 3-hydroxypropionate:NADP+ oxidoreductase (MNXR8993_i), EC 1.1.1.-, 1.1.1.298
   H(+) + 3-oxopropanoate + NADPH <=> NADP(+) + 3-hydroxypropanoate  (intracellular)
   Genes: NRG857_07625 or NRG857_04885

37. NADPH:oxidized-thioredoxin oxidoreductase (MNXR5117_i), EC 1.6.4.5, 1.8.1.9
   H(+) + thioredoxin disulfide + NADPH <=> thioredoxin + NADP(+)  (intracellular)
   Genes: NRG857_04050 or MetaCyc_GI9V_831_MONOMER

38. 2'-Deoxyuridine 5'-triphosphate:oxydized-thioredoxin 2'-oxidoreductase (MNXR4649_i), EC 1.17.4.2
   thioredoxin + CTP(3-) <=> thioredoxin disulfide + H2O + dCTP(3-)  (intracellular)
   Genes: NRG857_21555

39. dCTP:uridine 5'-phosphotransferase (MNXR59354_i), EC 2.7.1.48
   2 H(+) + dCDP + UMP(2-) <=> uridine + dCTP(3-)  (intracellular)
   Genes: NRG857_10505

40. ATP:dCDP phosphotransferase (MNXR55764_i), EC 2.7.4.6
   H(+) + ATP + dCDP <=> dCTP(3-) + ADP  (intracellular)
   Genes: NRG857_12530 or MetaCyc_GI9V_2537_MONOMER

41. Deoxycytidine triphosphate:DNA deoxynucleotidyltransferase (DNA-directed) (MNXR14584_i), EC 2.7.7.7
   diphosphate(3-) + DNA <=> dCTP(3-) + DNA  (intracellular)
   Genes: NRG857_00940 or NRG857_01070 or NRG857_02225 or NRG857_02915 or NRG857_05300 or NRG857_09225 or NRG857_18435 or NRG857_19265 or NRG857_21660 or NRG857_22100

42. deoxythymidine triphosphate:DNA deoxynucleotidyltransferase (DNA-directed) (MNXR14585_i), EC 2.7.7.7
   diphosphate(3-) + DNA <=> dTTP(3-) + DNA  (intracellular)
   Genes: NRG857_00940 or NRG857_01070 or NRG857_02225 or NRG857_02915 or NRG857_05300 or NRG857_09225 or NRG857_18435 or NRG857_19265 or NRG857_21660 or NRG857_22100

43. dTTP:uridine 5'-phosphotransferase (MNXR59320_i), EC 2.7.1.48
   2 H(+) + dTDP + UMP(2-) <=> uridine + dTTP(3-)  (intracellular)
   Genes: NRG857_10505

44. ATP:dTDP phosphotransferase (MNXR55761_i), EC 2.7.4.6
   H(+) + dTDP + ATP <=> dTTP(3-) + ADP  (intracellular)
   Genes: NRG857_12530 or MetaCyc_GI9V_2537_MONOMER

45. dATP:uridine 5'-phosphotransferase (MNXR59266_i), EC 2.7.1.48
   H(+) + dADP + UMP(2-) <=> dATP + uridine  (intracellular)
   Genes: NRG857_10505

46. dGTP:uridine 5'-phosphotransferase (MNXR59295_i), EC 2.7.1.48
   2 H(+) + dGDP + UMP(2-) <=> uridine + dGTP(3-)  (intracellular)
   Genes: NRG857_10505

47. Uridine 5'-monophosphate phosphohydrolase (MNXR3875_i), EC 3.1.3.1, 3.1.3.2, 3.1.3.25, 3.1.3.31, 3.1.3.5, 3.1.4.16
   H2O + UMP(2-) <=> uridine + phosphate  (intracellular)
   Genes: NRG857_02275 or NRG857_11600 or NRG857_13450 or NRG857_22110

48. Uridine:phosphate alpha-D-ribosyltransferase (MNXR4548_i), EC 2.4.2.2, 2.4.2.3
   uridine + phosphate <=> uracil + alpha-D-ribose 1-phosphate(2-)  (intracellular)
   Genes: NRG857_19105 or MetaCyc_GI9V_3878_MONOMER

49. Cytidine:orthophosphate alpha-D-ribosyltransferase (MNXR4547_i), EC 2.4.2.2
   cytidine + phosphate <=> alpha-D-ribose 1-phosphate(2-) + cytosine  (intracellular)
   Genes: NRG857_10975

50. Cytidine ribohydrolase (MNXR57736_i), EC 3.2.2.1, 3.2.2.3, 3.2.2.8
   H2O + cytidine <=> beta-D-ribose + cytosine  (intracellular)
   Genes: NRG857_10975

51. uracil,FMNH2:oxygen oxidoreductase (uracil hydroxylating, ring-opening) (MNXR61268_i), EC 1.14.99.46
   H(+) + (Z)-3-ureidoacrylate peracid + flavin mononucleotide <=> uracil + FMNH2 + dioxygen  (intracellular)
   Genes: NRG857_04880 or NRG857_04905

52. uracil hydro-lyase (adding D-ribose 5-phosphate;pseudouridine-5'-phosphate-forming) (MNXR56054_i), EC 3.2.-.-, 4.2.1.70
   H2O + pseudouridine 5'-phosphate(2-) <=> uracil + D-ribose 5-phosphate  (intracellular)
   Genes: NRG857_10990

53. 5,6-Dihydrouracil:NAD+ oxidoreductase (MNXR5810_i), EC 1.3.1.1
   H(+) + NADH(2-) + uracil <=> 5,6-dihydrouracil + NAD(+)  (intracellular)
   Genes: MetaCyc_GI9V_2202_MONOMER

54. 5,6-Dihydrouracil amidohydrolase (MNXR1580_i), EC 3.5.2.2
   H2O + 5,6-dihydrouracil <=> H(+) + N-carbamoyl-beta-alaninate  (intracellular)
   Genes: NRG857_14100

55. (S)-dihydroorotate:NAD+ oxidoreductase (MNXR5700_i), EC 1.3.1.14, 1.3.3.2, 1.3.99.11
   H(+) + NADH(2-) + orotate <=> (S)-dihydroorotate + NAD(+)  (intracellular)
   Genes: NRG857_04290

56. (S)-dihydroorotate amidohydrolase (MNXR1576_i), EC 3.5.2.3
   H2O + (S)-dihydroorotate <=> H(+) + N-carbamoyl-L-aspartate(2-)  (intracellular)
   Genes: NRG857_05120 or MetaCyc_GI9V_1046_MONOMER

57. carbamoyl-phosphate:L-aspartate carbamoyltransferase (MNXR856_i), EC 2.1.3.2
   H(+) + N-carbamoyl-L-aspartate(2-) + phosphate <=> carbamoyl phosphate(2-) + L-aspartate(1-)  (intracellular)
   Genes: NRG857_21590 or NRG857_21595 or MetaCyc_GI9V_4396_MONOMER or MetaCyc_GI9V_4397_MONOMER

58. hydrogen-carbonate:L-glutamine amido-ligase (ADP-forming, carbamate-phosphorylating) (MNXR33037_i), EC 6.3.5.5
   H2O + 2 ATP + L-glutamine zwitterion + bicarbonate <=> 2 H(+) + carbamoyl phosphate(2-) + 2 ADP + L-glutamate + phosphate  (intracellular)
   Genes: NRG857_00170 or NRG857_00175 or MetaCyc_GI9V_33_MONOMER or MetaCyc_GI9V_34_MONOMER

59. UTP:L-glutamine amido-ligase (ADP-forming) (MNXR32700_i), EC 6.3.4.2
   2 H(+) + CTP(3-) + ADP + L-glutamate + phosphate <=> UTP (3-) + H2O + ATP + L-glutamine zwitterion  (intracellular)
   Genes: NRG857_13610 or MetaCyc_GI9V_2757_MONOMER

60. UTP:RNA uridylyltransferase (MNXR59158_i), EC 2.7.7.48, 2.7.7.52, 2.7.7.6
   diphosphate(3-) + A 3'-phosphopolynucleotide <=> UTP (3-) + A 3'-phosphopolynucleotide  (intracellular)
   Genes: NRG857_16325 or NRG857_18140 or NRG857_19895 or NRG857_19900

61. polyribonucleotide:phosphate uridylyltransferase (MNXR59153_i), EC 2.7.7.8
   UDP + A 3'-phosphopolynucleotide <=> A 3'-phosphopolynucleotide + phosphate  (intracellular)
   Genes: NRG857_15700

62. CTP:RNA cytidylyltransferase (DNA-directed) (MNXR59157_i), EC 2.7.7.48, 2.7.7.6
   A 3'-phosphopolynucleotide + CTP(3-) <=> diphosphate(3-) + A 3'-phosphopolynucleotide  (intracellular)
   Genes: NRG857_16325 or NRG857_18140 or NRG857_19895 or NRG857_19900

63. polyribonucleotide:phosphate cytidylyltransferase (MNXR59155_i), EC 2.7.7.8
   CDP + A 3'-phosphopolynucleotide <=> A 3'-phosphopolynucleotide + phosphate  (intracellular)
   Genes: NRG857_15700

64. Uridine triphosphate pyrophosphohydrolase (MNXR3903_i), EC 3.1.3.31, 3.1.4.1, 3.6.1.19, 3.6.1.23, 3.6.1.8, 3.6.1.9
   H(+) + diphosphate(3-) + UMP(2-) <=> UTP (3-) + H2O  (intracellular)
   Genes: NRG857_13615 or NRG857_14510

65. ATP:UDP phosphotransferase (MNXR55759_i), EC 2.7.4.6
   H(+) + UDP + ATP <=> UTP (3-) + ADP  (intracellular)
   Genes: NRG857_12530

66. UTP phosphohydrolase (MNXR55756_i), EC 3.1.3.31, 3.1.3.8, 3.6.1.15, 3.6.1.28, 3.6.1.3, 3.6.1.39, 3.6.1.5, 3.6.1.6, 3.6.1.9, 3.6.3.44, 3.6.4.1, 3.6.4.12, 3.6.4.13, 3.6.4.2, 3.6.4.8, 3.6.4.9
   H(+) + H(+) + UDP + phosphate <=> UTP (3-) + H2O  (intracellular)

67. CTP diphosphohydrolase (diphosphate-forming) (MNXR3899_i), EC 3.6.1.-, 3.6.1.19, 3.6.1.8
   H2O + CTP(3-) <=> H(+) + diphosphate(3-) + CMP  (intracellular)
   Genes: NRG857_13615 or MetaCyc_GI9V_1785_MONOMER

68. (S)-dihydroorotate:fumarate oxidoreductase (MNXR9364_i), EC 1.3.98.1
   orotate + succinate(2-) <=> (S)-dihydroorotate + fumarate(2-)  (intracellular)
   Genes: NRG857_04290 or MetaCyc_GI9V_878_MONOMER

69. (S)-dihydroorotate:quinone oxidoreductase (MNXR59294_i), EC 1.3.5.2
   orotate + a quinol <=> a quinone + (S)-dihydroorotate  (intracellular)
   Genes: NRG857_04290

70. 5,6-Dihydrothymine:NAD+ oxidoreductase (MNXR9422_i), EC 1.3.1.1
   H(+) + NADH(2-) + thymine <=> 5,6-dihydrothymine + NAD(+)  (intracellular)
   Genes: MetaCyc_GI9V_2202_MONOMER

71. 5,6-Dihydrothymine amidohydrolase (MNXR55230_i), EC 3.5.2.2
   H2O + 5,6-dihydrothymine <=> H(+) + 3-ureido-isobutyrate  (intracellular)
   Genes: NRG857_14100

72. 2'-Deoxycytidine diphosphate:oxidized-thioredoxin 2'-oxidoreductase (MNXR55890_i), EC 1.17.4.1
   thioredoxin + CDP <=> thioredoxin disulfide + H2O + dCDP  (intracellular)
   Genes: NRG857_11330 or NRG857_11335 or NRG857_13105 or NRG857_13110

73. ATP:dCMP phosphotransferase (MNXR55188_i), EC 2.7.4.14, 2.7.4.25, 2.7.4.-
   dCDP + ADP <=> dCMP(2-) + ATP  (intracellular)
   Genes: NRG857_04145 or MetaCyc_GI9V_850_MONOMER

74. 2'-Deoxycytidine 5'-monophosphate phosphohydrolase (MNXR3876_i), EC 3.1.3.-, 3.1.3.5
   H2O + dCMP(2-) <=> 2'-deoxycytidine + phosphate  (intracellular)
   Genes: NRG857_02275 or NRG857_11600 or NRG857_13450 or NRG857_22110

75. dCDP nucleotidohydrolase (MNXR55753_i), EC 3.6.1.12, 3.6.1.15, 3.6.1.19, 3.6.1.6, 3.6.1.9
   H2O + dCDP <=> H(+) + dCMP(2-) + phosphate  (intracellular)
   Genes: NRG857_04145

76. 5,10-Methylenetetrahydrofolate:dUMP C-methyltransferase (MNXR5095_i), EC 2.1.1.45
   (6R)-5,10-methylenetetrahydrofolate + dUMP <=> dTMP + dihydrofolate(2-)  (intracellular)
   Genes: NRG857_13965 or MetaCyc_GI9V_2830_MONOMER

77. ATP:dTMP phosphotransferase (MNXR55303_i), EC 2.7.4.12, 2.7.4.9
   dTDP + ADP <=> dTMP + ATP  (intracellular)
   Genes: NRG857_05295 or MetaCyc_GI9V_1082_MONOMER

78. Thymidylate 5'-phosphohydrolase (MNXR3878_i), EC 3.1.3.35, 3.1.3.5
   H2O + dTMP <=> thymidine + phosphate  (intracellular)
   Genes: NRG857_02275 or NRG857_11600 or NRG857_13450 or NRG857_22110

79. ATP:thymidine 5'-phosphotransferase (MNXR5091_i), EC 2.7.1.21
   H(+) + dTMP + ADP <=> ATP + thymidine  (intracellular)
   Genes: NRG857_06360 or MetaCyc_GI9V_1296_MONOMER

80. UDP-glucose glucophosphohydrolase (MNXR39729_i), EC 3.6.1.45, 3.6.1.8, 3.6.1.9
   H2O + UDP-D-glucose(2-) <=> 2 H(+) + UMP(2-) + alpha-D-glucose 1-phosphate(2-)  (intracellular)
   Genes: NRG857_13615

81. UDP phosphohydrolase (MNXR55754_i), EC 3.1.3.31, 3.6.1.15, 3.6.1.22, 3.6.1.42, 3.6.1.5, 3.6.1.6, 3.6.1.9, 3.6.4.9
   UDP + H2O <=> H(+) + UMP(2-) + phosphate  (intracellular)

82. ATP:pseudouridine 5'-phosphotransferase (MNXR8046_i), EC 2.7.1.83
   H(+) + pseudouridine 5'-phosphate(2-) + ADP <=> ATP + pseudouridine  (intracellular)
   Genes: NRG857_10970 or NRG857_10995

83. 2',3'-Cyclic UMP 3'-nucleotidohydrolase (MNXR34_i), EC 3.1.4.16
   H2O + 2',3'-cyclic UMP <=> H(+) + 3'-UMP  (intracellular)
   Genes: NRG857_21450

84. 2',3'-Cyclic CMP 3'-nucleotidohydrolase (MNXR35_i), EC 3.1.4.16
   H2O + 2',3'-cyclic CMP <=> H(+) + 3'-CMP  (intracellular)
   Genes: NRG857_21450

85. (Z)-3-ureidoacrylate-peracid amidohydrolase (MNXR19130_i), EC 3.5.1.-, 3.5.1.110
   H2O + (Z)-3-ureidoacrylate peracid <=> H(+) + (Z)-3-aminoperacrylic acid + carbamate  (intracellular)
   Genes: NRG857_04900

86. R09982 (MNXR19159_i)
   (Z)-3-aminoperacrylic acid <=> (Z)-3-aminoacrylate  (intracellular)
   Genes: NRG857_04895

87. Ureidoacrylate amidohydrolase (MNXR19157_i), EC 3.5.1.110
   H2O + (Z)-3-ureidoacrylate <=> H(+) + (Z)-3-aminoacrylate + carbamate  (intracellular)
   Genes: NRG857_04900

88. ATP:CDP phosphotransferase (MNXR55760_i), EC 2.7.4.3, 2.7.4.6
   H(+) + CDP + ATP <=> CTP(3-) + ADP  (intracellular)
   Genes: NRG857_12530

89. CTP phosphohydrolase (MNXR55788_i), EC 3.1.3.2, 3.1.3.8, 3.1.4.16, 3.1.4.37, 3.6.1.15, 3.6.1.28, 3.6.1.3, 3.6.1.5, 3.6.1.6, 3.6.1.9, 3.6.3.44, 3.6.4.1, 3.6.4.12, 3.6.4.13, 3.6.4.2, 3.6.4.8, 3.6.4.9
   H2O + CTP(3-) <=> H(+) + CDP + phosphate  (intracellular)
   Genes: MetaCyc_GI9V_4528_MONOMER

90. ATP:CMP phosphotransferase (MNXR55182_i), EC 2.7.4.14, 2.7.4.25, 2.7.4.3
   CDP + ADP <=> ATP + CMP  (intracellular)
   Genes: NRG857_04145 or MetaCyc_GI9V_850_MONOMER

91. CDP phosphohydrolase (MNXR59079_i), EC 3.1.3.2, 3.1.3.31, 3.1.4.16, 3.1.4.37, 3.6.1.15, 3.6.1.5, 3.6.1.6, 3.6.1.9, 3.6.4.9
   H2O + CDP <=> H(+) + CMP + phosphate  (intracellular)